Cardiolipin Biosynthesis CL(13:0/i-13:0/22:0/25:0) (SMP0197145)

Organism: Homo sapiens
Category: Metabolite Pathway / Metabolic

Summary
Cardiolipin (CL) is an important component of the inner mitochondrial membrane where it constitutes about 20% of the total lipid composition. It is essential for the optimal function of numerous enzymes that are involved in mitochondrial energy metabolism (Wikipedia). Cardiolipin biosynthesis occurs mainly in the mitochondria, but there also exists an alternative synthesis route for CDP-diacylglycerol that takes place in the endoplasmic reticulum. This second route may supplement this pathway. All membrane-localized enzymes are coloured dark green in the image. First, dihydroxyacetone phosphate (or glycerone phosphate) from glycolysis is used by the cytosolic enzyme glycerol-3-phosphate dehydrogenase [NAD(+)] to synthesize sn-glycerol 3-phosphate. Second, the mitochondrial outer membrane enzyme glycerol-3-phosphate acyltransferase esterifies an acyl-group to the sn-1 position of sn-glycerol 3-phosphate to form 1-acyl-sn-glycerol 3-phosphate (lysophosphatidic acid or LPA). Third, the enzyme 1-acyl-sn-glycerol-3-phosphate acyltransferase converts LPA into phosphatidic acid (PA or 1,2-diacyl-sn-glycerol 3-phosphate) by esterifying an acyl-group to the sn-2 position of the glycerol backbone. PA is then transferred to the inner mitochondrial membrane to continue cardiolipin synthesis. Fourth, magnesium-dependent phosphatidate cytidylyltransferase catalyzes the conversion of PA into CDP-diacylglycerol. Fifth, CDP-diacylglycerol--glycerol-3-phosphate 3-phosphatidyltransferase synthesizes phosphatidylglycerophosphate (PGP). Sixth, phosphatidylglycerophosphatase and protein-tyrosine phosphatase dephosphorylates PGP to form phosphatidylglycerol (PG). Last, cardiolipin synthase catalyzes the synthesis of cardiolipin by transferring a phosphatidyl group from a second CDP-diacylglycerol to PG. It requires a divalent metal cation cofactor.

Proteins
Glycerol-3-phosphate dehydrogenase [NAD(+)], cytoplasmic (GPD1, P21695); 1-Acyl-sn-glycerol-3-phosphate acyltransferase epsilon (AGPAT5, Q9NUQ2); Phosphatidate cytidylyltransferase 2 (CDS2, O95674); CDP-diacylglycerol--glycerol-3-phosphate 3-phosphatidyltransferase, mitochondrial (PGS1, Q32NB8); Phosphatidylglycerophosphatase and protein-tyrosine phosphatase 1 (PTPMT1, Q8WUK0); Cardiolipin synthase (CRLS1, Q9UJA2); Glycerol-3-phosphate acyltransferase

Genes in the diagram
GPAM

Metabolites
CDP-DG(22:0/25:0); Coenzyme A; Cytidine monophosphate; Cytidine triphosphate; Dihydroxyacetone phosphate; Glycerol 3-phosphate; Hydrogen Ion; Isotridecanoyl-CoA; NAD; NADH; PG(16:0/16:0); Phosphate; Pyrophosphate; Tridecanoyl-CoA; Water

Reactions among these elements
1. Dihydroxyacetone phosphate + NADH => Glycerol 3-phosphate + NAD; catalyst: Glycerol-3-phosphate dehydrogenase [NAD(+)], cytoplasmic (GPD1)

References
PMID 16678169, PMID 21173190, PMID 22409430, PMID 16460752, PMID 24549054, PMID 7772607, PMID 14702039, PMID 17974005